D-Arginine and D-ornithine metabolism in Staphylococcus warneri (strain SG1)
Subsystem of Path2Models BMID000000142563, a genome-scale metabolic model of Staphylococcus warneri (strain SG1). It holds 3 reactions and 1 gene.
The model assigns no subsystems; reactions are grouped by the KEGG pathway of their KEGG reaction, so a group may be only a fragment of its pathway. Arrows are two-way because the pipeline did not curate directions.

1. D-Arginine:2-oxoglutarate aminotransferase, EC 2.6.1.21
   D-argininium(1+) + a 2-oxocarboxylate ⇌ 5-guanidino-2-oxopentanoate + a D-amino acid  (intracellular)
   Genes: A284_05030

2. D-Ornithine:2-oxoglutarate aminotransferase, EC 2.6.1.21
   D-ornithinium(1+) + a 2-oxocarboxylate ⇌ 5-amino-2-oxopentanoic acid zwitterion + a D-amino acid  (intracellular)
   Genes: A284_05030

3. D-Ornithine:oxygen oxidoreductase (deaminating), EC 1.4.3.3
   NH4(+) + 5-amino-2-oxopentanoic acid zwitterion + hydrogen peroxide ⇌ D-ornithinium(1+) + H2O + dioxygen  (intracellular)
   Genes: A284_05030